Cardiolipin Biosynthesis CL(22:5(4Z,7Z,10Z,13Z,16Z)/18:1(11Z)/22:5(7Z,10Z,13Z,16Z,19Z)/22:5(7Z,10Z,13Z,16Z,19Z)) (SMP0029906, PW030783)

Organism: Homo sapiens
Category: Metabolic

Description
Cardiolipin (CL) is an important component of the inner mitochondrial membrane where it constitutes about 20% of the total lipid composition. It is essential for the optimal function of numerous enzymes that are involved in mitochondrial energy metabolism. (Wikipedia) Cardiolipin biosynthesis occurs mainly in the mitochondria, but there also exists an alternative synthesis route for CDP-diacylglycerol that takes place in the endoplasmic reticulum. This second route may supplement this pathway. All membrane-localized enzymes are coloured dark green in the image. First, dihydroxyacetone phosphate (or glycerone phosphate) from glycolysis is used by the cytosolic enzyme glycerol-3-phosphate dehydrogenase [NAD(+)] to synthesize sn-glycerol 3-phosphate. Second, the mitochondrial outer membrane enzyme glycerol-3-phosphate acyltransferase esterifies an acyl-group to the sn-1 position of sn-glycerol 3-phosphate to form 1-acyl-sn-glycerol 3-phosphate (lysophosphatidic acid or LPA). Third, the enzyme 1-acyl-sn-glycerol-3-phosphate acyltransferase converts LPA into phosphatidic acid (PA or 1,2-diacyl-sn-glycerol 3-phosphate) by esterifying an acyl-group to the sn-2 position of the glycerol backbone. PA is then transferred to the inner mitochondrial membrane to continue cardiolipin synthesis. Fourth, magnesium-dependent phosphatidate cytidylyltransferase catalyzes the conversion of PA into CDP-diacylglycerol. Fifth, CDP-diacylglycerol--glycerol-3-phosphate 3-phosphatidyltransferase synthesizes phosphatidylglycerophosphate (PGP). Sixth, phosphatidylglycerophosphatase and protein-tyrosine phosphatase dephosphorylates PGP to form phosphatidylglycerol (PG). Last, cardiolipin synthase catalyzes the synthesis of cardiolipin by transferring a phosphatidyl group from a second CDP-diacylglycerol to PG. It requires a divalent metal cation cofactor.

Reactions
1. NADH + Dihydroxyacetone phosphate + Hydrogen Ion => NAD + Glycerol 3-phosphate; enzyme: Glycerol-3-phosphate dehydrogenase [NAD(+)], cytoplasmic (GPD1)
2. Osbondoyl-CoA + Glycerol 3-phosphate => Coenzyme A + LPA(22:5(4Z,7Z,10Z,13Z,16Z)/0:0); enzyme: Glycerol-3-phosphate acyltransferase 1, mitochondrial (GPAM)
3. LPA(22:5(4Z,7Z,10Z,13Z,16Z)/0:0) + cis-Vaccenoyl-CoA => Coenzyme A + PA(22:5(4Z,7Z,10Z,13Z,16Z)/18:1(11Z)); enzyme: 1-acyl-sn-glycerol-3-phosphate acyltransferase epsilon (AGPAT5)
4. Cytidine triphosphate + PA(22:5(4Z,7Z,10Z,13Z,16Z)/18:1(11Z)) => CDP-DG(22:5(4Z,7Z,10Z,13Z,16Z)/18:1(11Z)) + Pyrophosphate; enzyme: Phosphatidate cytidylyltransferase 2 (CDS2); EC 2.7.7.41
5. CDP-DG(22:5(4Z,7Z,10Z,13Z,16Z)/18:1(11Z)) + Glycerol 3-phosphate => Cytidine monophosphate + PGP(22:5(4Z,7Z,10Z,13Z,16Z)/18:1(11Z)); enzyme: CDP-diacylglycerol--glycerol-3-phosphate 3-phosphatidyltransferase, mitochondrial (PGS1); EC 2.7.8.5
6. Water + PGP(22:5(4Z,7Z,10Z,13Z,16Z)/18:1(11Z)) => PG(22:5(4Z,7Z,10Z,13Z,16Z)/18:1(11Z)) + Phosphate; enzyme: Phosphatidylglycerophosphatase and protein-tyrosine phosphatase 1 (PTPMT1)
7. PG(22:5(4Z,7Z,10Z,13Z,16Z)/18:1(11Z)) + CDP-DG(22:5(7Z,10Z,13Z,16Z,19Z)/22:5(7Z,10Z,13Z,16Z,19Z)) => Cytidine monophosphate + CL(22:5(4Z,7Z,10Z,13Z,16Z)/18:1(11Z)/22:5(7Z,10Z,13Z,16Z,19Z)/22:5(7Z,10Z,13Z,16Z,19Z)); enzyme: Cardiolipin synthase (CRLS1)

Linked pathways
Glycolysis via Dihydroxyacetone phosphate

Proteins
Phosphatidate cytidylyltransferase 2 (CDS2, O95674); Cardiolipin synthase (CRLS1, Q9UJA2); CDP-diacylglycerol--glycerol-3-phosphate 3-phosphatidyltransferase, mitochondrial (PGS1, Q32NB8); Glycerol-3-phosphate acyltransferase 1, mitochondrial (GPAM, Q9HCL2); Glycerol-3-phosphate dehydrogenase [NAD(+)], cytoplasmic (GPD1, P21695); Phosphatidylglycerophosphatase and protein-tyrosine phosphatase 1 (PTPMT1, Q8WUK0); 1-acyl-sn-glycerol-3-phosphate acyltransferase epsilon (AGPAT5, Q9NUQ2)

Metabolites
CDP-DG(22:5(4Z,7Z,10Z,13Z,16Z)/18:1(11Z)); CDP-DG(22:5(7Z,10Z,13Z,16Z,19Z)/22:5(7Z,10Z,13Z,16Z,19Z)); CL(22:5(4Z,7Z,10Z,13Z,16Z)/18:1(11Z)/22:5(7Z,10Z,13Z,16Z,19Z)/22:5(7Z,10Z,13Z,16Z,19Z)); Coenzyme A; Cytidine monophosphate; Cytidine triphosphate; Dihydroxyacetone phosphate; Glycerol 3-phosphate; Hydrogen Ion; LPA(22:5(4Z,7Z,10Z,13Z,16Z)/0:0); NAD; NADH; Osbondoyl-CoA; PA(22:5(4Z,7Z,10Z,13Z,16Z)/18:1(11Z)); PG(22:5(4Z,7Z,10Z,13Z,16Z)/18:1(11Z)); PGP(22:5(4Z,7Z,10Z,13Z,16Z)/18:1(11Z)); Phosphate; Pyrophosphate; Water; cis-Vaccenoyl-CoA

References
PMID 16678169, PMID 21173190, PMID 22409430, PMID 18238778, PMID 16460752, PMID 24549054, PMID 7772607, PMID 14702039, PMID 17974005